Path2Models BMID000000141676: Novobiocin biosynthesis
Organism: Pasteurella multocida (strain Pm70)
2 reactions and 4 genes.
The model assigns no subsystems; reactions are grouped by the KEGG pathway of their KEGG reaction, so a group may be only a fragment of its pathway. Arrows are two-way because the pipeline did not curate directions.

1. L-tyrosine:2-oxoglutarate aminotransferase, EC 2.6.1.1, 2.6.1.5, 2.6.1.57, 2.6.1.9
   2-oxoglutarate + L-tyrosine zwitterion <-> 3-(4-hydroxyphenyl)pyruvate + L-glutamate  (intracellular)
   Genes: PM0621 or PM0838 or PM1199

2. Prephenate:NAD+ oxidoreductase(decarboxylating), EC 1.3.1.12, 1.3.1.43, 1.3.1.52
   prephenate + NAD(+) <-> NADH(2-) + CO(2) + 3-(4-hydroxyphenyl)pyruvate  (intracellular)
   Genes: PM0664